filtered-Reactions.tbl (DriesClose/Validation-PaRMMoSaHN): 4-hydroxybenzoate biosynthesis I (eukaryotes)
Organism: an organism or community that the file does not name
7 reactions and 1 gene.

- NAD + PLCT <=> H+ + NADH + Phenylpyruvate in the cytosol. Phenyllactate:NAD+ oxidoreductase (EC 1.1.1.110, 1.1.1.222), encoded by KMAKEL_00295.
- NADP + PLCT <=> H+ + NADPH + Phenylpyruvate in the cytosol. Phenyllactate:NADP+ oxidoreductase (EC 1.1.1.110, 1.1.1.222), encoded by KMAKEL_00295.
- NAD + Indolelactate <=> H+ + NADH + Indolepyruvate in the cytosol. Indolelactate:NAD+ oxidoreductase (EC 1.1.1.110, 1.1.1.222), encoded by KMAKEL_00295.
- NAD + HPL <=> H+ + NADH + p-hydroxyphenylpyruvate in the cytosol. 4-hydroxyphenyllactate:NAD+ oxidoreductase (EC 1.1.1.110, 1.1.1.222), encoded by KMAKEL_00295.
- NAD + (R)-3-(4-Hydroxyphenyl)lactate <=> H+ + NADH + p-hydroxyphenylpyruvate in the cytosol. (R)-3-(4-hydroxyphenyl)lactate:NAD+ 2-oxidoreductase (EC 1.1.1.110, 1.1.1.222), encoded by KMAKEL_00295.
- NADP + HPL <=> H+ + NADPH + p-hydroxyphenylpyruvate in the cytosol. 4-Hydroxyphenyllactate:NADP+ oxidoreductase (EC 1.1.1.110, 1.1.1.222), encoded by KMAKEL_00295.
- NADP + (R)-3-(4-Hydroxyphenyl)lactate <=> H+ + NADPH + p-hydroxyphenylpyruvate in the cytosol. (R)-3-(4-hydroxyphenyl)lactate:NADP+ 2-oxidoreductase (EC 1.1.1.110, 1.1.1.222), encoded by KMAKEL_00295.